Pentose phosphate pathway in an organism or community that the file does not name
Subsystem of model_saz_final (SophiaSantos/DesignOptimizationMicrobialCommunities), a genome-scale metabolic model of an organism or community that the file does not name. It holds 12 reactions and 8 genes.

- beta-D-Glucose 6-phosphate ⇌ alpha-D-Glucose 6-phosphate in the cytoplasmic. beta-D-Glucose 6-phosphate <=> alpha-D-Glucose 6-phosphate (EC 2.7.1.15), encoded by pgi [SULAZ_0367]. KEGG R02739.
- alpha-D-Glucose 6-phosphate ⇌ beta-D-Fructose 6-phosphate in the cytoplasmic. alpha-D-Glucose 6-phosphate <=> beta-D-Fructose 6-phosphate (EC 5.3.1.9), encoded by pgi [SULAZ_0367]. KEGG R02740.
- D-arabino-Hex-3-ulose 6-phosphate ⇌ beta-D-Fructose 6-phosphate in the cytoplasmic. D-arabino-Hex-3-ulose 6-phosphate <=> beta-D-Fructose 6-phosphate (EC 2.4.2.43), no gene assigned. KEGG R09780.
- D-Glyceraldehyde 3-phosphate + beta-D-Fructose 6-phosphate ⇌ D-Erythrose 4-phosphate + D-Xylulose 5-phosphate in the cytoplasmic. beta-D-Fructose 6-phosphate + D-Glyceraldehyde 3-phosphate <=> D-Erythrose 4-phosphate + D-Xylulose 5-phosphate (EC 2.2.1.1), encoded by SULAZ_1545. KEGG R01830.
- D-Ribose 5-phosphate + D-Xylulose 5-phosphate ⇌ D-Glyceraldehyde 3-phosphate + Sedoheptulose 7-phosphate in the cytoplasmic. D-Ribose 5-phosphate + D-Xylulose 5-phosphate <=> Sedoheptulose 7-phosphate + D-Glyceraldehyde 3-phosphate (EC 2.2.1.1), encoded by SULAZ_1545. KEGG R01641.
- D-Erythrose 4-phosphate + beta-D-Fructose 6-phosphate ⇌ D-Glyceraldehyde 3-phosphate + Sedoheptulose 7-phosphate in the cytoplasmic. D-Erythrose 4-phosphate + beta-D-Fructose 6-phosphate <=> Sedoheptulose 7-phosphate + D-Glyceraldehyde 3-phosphate (EC 2.2.1.2), encoded by tal [SULAZ_0768]. KEGG R01827.
- D-Xylulose 5-phosphate ⇌ D-Ribulose 5-phosphate in the cytoplasmic. D-Xylulose 5-phosphate <=> D-Ribulose 5-phosphate (EC 5.1.3.1), encoded by WP_049751978. KEGG R01529.
- D-Ribose 5-phosphate ⇌ D-Ribulose 5-phosphate in the cytoplasmic. D-Ribose 5-phosphate <=> D-Ribulose 5-phosphate (EC 5.3.1.6), no gene assigned. KEGG R01056.
- D-Ribulose 5-phosphate + Formaldehyde ⇌ D-arabino-Hex-3-ulose 6-phosphate in the cytoplasmic. D-Ribulose 5-phosphate + Formaldehyde <=> D-arabino-Hex-3-ulose 6-phosphate (EC 1.11.1.7, 1.11.1.21), no gene assigned. KEGG R05338.
- ATP + beta-D-Fructose 6-phosphate → ADP + beta-D-Fructose 1,6-bisphosphate in the cytoplasmic. ATP + beta-D-Fructose 6-phosphate => ADP + beta-D-Fructose 1,6-bisphosphate (EC 2.7.1.11), encoded by WP_041676036. KEGG R04779.
- H2O + beta-D-Fructose 1,6-bisphosphate → Orthophosphate + beta-D-Fructose 6-phosphate in the cytoplasmic. beta-D-Fructose 1,6-bisphosphate + H2O => beta-D-Fructose 6-phosphate + Orthophosphate (EC 3.1.3.11), encoded by fbp [SULAZ_1502] or SULAZ_0481. KEGG R04780.
- D-Ribose 5-phosphate + ATP ⇌ AMP + 5-Phospho-alpha-D-ribose 1-diphosphate in the cytoplasmic. ATP + D-Ribose 5-phosphate <=> AMP + 5-Phospho-alpha-D-ribose 1-diphosphate (EC 2.7.6.1), encoded by prs [SULAZ_0218]. KEGG R01049.

Genes: pgi, SULAZ_1545, WP_041676036, WP_049751978, prs, fbp, SULAZ_0481, tal